A KEGG organism pathway
Organism: Synechocystis sp. LKSZ1 (Prokaryotes > Bacteria > Cyanobacteriota > Synechocystis)
Projected from a reference pathway through KEGG orthologs, so not all of it need apply to this organism.
Only part of this genome's gene assignments is listed here.

## Reactions
  Oxaloacetate + Propanoyl-CoA <=> 2-Methylcitrate. 2-Methylcitrate + CoA <=> Propanoyl-CoA + Oxaloacetate + H2O (R00931, EC 2.3.3.5). Catalysed by 2-methylcitrate synthase: OLK001_19810.
  (Z)-But-2-ene-1,2,3-tricarboxylate <=> (2S,3R)-3-Hydroxybutane-1,2,3-tricarboxylate. (2S,3R)-3-Hydroxybutane-1,2,3-tricarboxylate <=> (Z)-But-2-ene-1,2,3-tricarboxylate + H2O (R04425, EC 4.2.1.99). Catalysed by aconitate hydratase 2 / 2-methylisocitrate dehydratase: OLK001_13300.
  Propanoyl phosphate <=> Propanoyl-CoA. Propanoyl-CoA + Orthophosphate <=> Propanoyl phosphate + CoA (R00921, EC 2.3.1.8). Catalysed by phosphate acetyltransferase: OLK001_28630.
  Acetyl-CoA => Malonyl-CoA. ATP + Acetyl-CoA + HCO3- <=> ADP + Orthophosphate + Malonyl-CoA (R00742, EC 6.4.1.2). Catalysed by acetyl-CoA carboxylase, biotin carboxylase subunit: accC (OLK001_16690); acetyl-CoA carboxylase carboxyl transferase subunit alpha: accA (OLK001_25820); acetyl-CoA carboxylase carboxyl transferase subunit beta: accD (OLK001_24780); acetyl-CoA carboxylase biotin carboxyl carrier protein: accB (OLK001_18210).

The pathway described above: Propanoate metabolism - Synechocystis sp. LKSZ1
KEGG pathway syns00640
Class: Metabolism > Carbohydrate metabolism
